One subsystem of . (ModelSEED/MicrobiomeNotebooks), a genome-scale metabolic model of Alistipes ihumii AP11: 6 reactions and 5 genes.
The model file names no subsystems; reactions are grouped by the subsystem or pathway that their identifiers have in BiGG, VMH, KEGG or MetaCyc, so a group may be only a fragment of its pathway.

- ATP + Ala-Ala + UDP-N-acetylmuramoyl-L-alanyl-gamma-D-glutamyl-L-lysine -> ADP + Phosphate + H+ + UDPMurAc(oyl-L-Ala-D-gamma-Glu-L-Lys-D-Ala-D-Ala) in the cytosol. UDP-N-acetylmuramoyl-L-alanyl-D-glutamyl-L-lysine:alanyl-D-alanine (EC 6.3.2.10), encoded by BCGFLB_03415 or BCGFLB_05400.
- Undecaprenylphosphate + UDPMurAc(oyl-L-Ala-D-gamma-Glu-L-Lys-D-Ala-D-Ala) <-> UMP + MurAc(oyl-L-Ala-D-gamma-Glu-L-Lys-D-Ala-D-Ala)-diphospho- undecaprenol in the cytosol. UDPMurAc(oyl-L-Ala-D-gamma-Glu-L-Lys-D-Ala-D-Ala):undecaprenyl-phosphate phospho-N-acetylmuramoyl-pentapeptide-transferase (EC 2.7.8.13), encoded by BCGFLB_09775.
- Undecaprenylphosphate + UDP-N-acetylmuramoyl-L-alanyl-D-glutamyl-6-carboxy-L-lysyl-D-alanyl- D-alanine <-> UMP + Undecaprenyl-diphospho-N-acetylmuramoyl-L-alanyl-D-glutamyl-meso-2-6-diaminopimeloyl-D-alanyl-D-alanine in the cytosol. UDP-N-acetylmuramoyl-L-alanyl-gamma-D-glutamyl-meso-2,6-diaminopimeloyl-D-alanyl-D-alanine:undecaprenyl-phosphate phospho-N-acetylmuramoyl-pentapeptide-transferase (EC 2.7.8.13), encoded by BCGFLB_09775.
- UDP-N-acetylglucosamine + Undecaprenyl-diphospho-N-acetylmuramoyl-L-alanyl-D-glutamyl-meso-2-6-diaminopimeloyl-D-alanyl-D-alanine <-> UDP + Undecaprenyl-diphospho-N-acetylmuramoyl--N-acetylglucosamine-L-ala-D-glu-meso-2-6-diaminopimeloyl-D-ala-D-ala in the cytosol. UDP-N-acetyl-D-glucosamine:undecaprenyl-diphospho-N-acetylmuramoyl-L-alanyl-gamma-D-glutamyl-meso-2,6-diaminopimeloyl-D-alanyl-D-alanine 4-beta-N-acetylglucosaminlytransferase (EC 2.4.1.227), encoded by BCGFLB_09790.
- UDP-N-acetylglucosamine + MurAc(oyl-L-Ala-D-gamma-Glu-L-Lys-D-Ala-D-Ala)-diphospho- undecaprenol <-> UDP + Undecaprenyl-diphospho-N-acetylmuramoyl-(N-acetylglucosamine)-L-alanyl-gamma-D-glutamyl-L-lysyl-D-alanyl-D-alanine in the cytosol. UDP-N-acetyl-D-glucosamine:N-acetyl-alpha-D-muramyl(oyl-L-Ala-gamma-D-Glu-L-Lys-D-Ala-D-Ala)-diphosphoundecaprenol 4-beta-N-acetylglucosaminlytransferase (EC 2.4.1.227), encoded by BCGFLB_09790.
- H2O + Bactoprenyl diphosphate -> Phosphate + 2 H+ + Undecaprenylphosphate in the cytosol. Undecaprenyl-diphosphate phosphohydrolase (EC 3.6.1.27), encoded by BCGFLB_06700.

Genes: BCGFLB_09790, BCGFLB_09775, BCGFLB_03415, BCGFLB_05400, BCGFLB_06700

Subsystem: Peptidoglycan biosynthesis